Glutathione metabolism in Yarrowia lipolytica CLIB122
Subsystem of iYALi4_balanced (jdtibochab/sensitivityAnalysis), a genome-scale metabolic model of Yarrowia lipolytica CLIB122. It holds 9 reactions and 10 genes.

- 2 H2O + ATP + 5-Oxoproline -> H+ + Phosphate + L-Glutamate + ADP in the cytosol. 5-oxo-L-proline amidohydrolase (ATP-hydrolysing), encoded by YALI0E02398g.
- L-Glutamate + ATP + L-Cysteine -> H+ + Phosphate + ADP + Gamma-L-Glutamyl-L-cysteine in the cytosol. gamma-glutamylcysteine synthetase, encoded by YALI0E30129g.
- ATP + Glycine + Gamma-L-Glutamyl-L-cysteine -> H+ + Phosphate + ADP + Reduced glutathione in the cytosol. glutathione synthetase, encoded by YALI0C17831g.
- L-Alanine + Reduced glutathione -> Cys-Gly + 5 L Glutamyl L alanine in the cytosol. g-glutamyltransferase, encoded by YALI0C11363g.
- H2O + Reduced glutathione <-> L-Glutamate + Cys-Gly in the cytosol. glutathione gamma-glutamylaminopeptidase, encoded by YALI0C11363g or YALI0C20669g.
- Hydrogen peroxide + 2 Reduced glutathione <-> 2 H2O + Oxidized glutathione in the cytosol. glutathione peridoxase, encoded by YALI0C05467g or YALI0E02310g.
- H+ + NADPH + Oxidized glutathione -> NADP+ + 2 Reduced glutathione in the cytosol. glutathione oxidoreductase, encoded by (YALI0B13398g) or (YALI0C05467g and YALI0E18029g).
- H+ + NADPH + Oxidized glutathione -> NADP+ + 2 Reduced glutathione in the mitochondrion. glutathione oxidoreductase, encoded by YALI0E18029g and YALI0F21219g.
- Hydrogen peroxide + 2 Reduced glutathione <-> 2 H2O + Oxidized glutathione in the mitochondrion. glutathione peroxidase, mitochondria, encoded by YALI0F21219g.

Genes: YALI0C11363g, YALI0E30129g, YALI0B13398g, YALI0C05467g, YALI0E18029g, YALI0F21219g, YALI0E02310g, YALI0C17831g, YALI0E02398g, YALI0C20669g